modelSCE_COL (edkerk/pcSecYeastSpecies): Reactions with no subsystem (part 78 of 122)
Organism: Saccharomyces cerevisiae S288C
21256 reactions and 874 genes.

reaction | equation | compartment | EC | gene rule | PMID
r_YNR073C_subunit_degradation | 652 H2O + 652 ATP + YNR073C_subunit -> 652 H+ + 652 phosphate + 33 L-glutamate + 21 L-methionine + 36 L-alanine + 11 L-glutamine + 652 ADP + 33 L-aspartate + 30 L-glycine + 20 L-arginine + 18 L-asparagine + 22 L-serine + 7 L-cysteine + 13 L-histidine + 27 L-isoleucine + 31 L-proline + 32 L-threonine + 6 L-tryptophan + 24 L-tyrosine + 47 L-leucine + 36 L-lysine + 14 L-phenylalanine + 42 L-valine | cytoplasm | - | - | -
YOL011W signal peptide recognition | YOL011W_peptide -> YOL011W_translocate_1 | cytoplasm | - | - | -
YOL011W signal peptide recognition | YOL011W_translocate_1 -> YOL011W_translocate_2 | cytoplasm | - | - | -
Biding of YOL011W-SRPC-SRC to the translocator SEC61C SRCPC and SRC dissociation | 2 H2O + 2 GTP + YOL011W_translocate_2 -> H+ + 2 phosphate + 2 GDP + YOL011W_translocate_3 | cytoplasm | - | - | -
Biding of YOL011W-SRPC-SRC to the translocator SEC61C alternative SRCPC and SRC dissociation | 2 H2O + 2 GTP + YOL011W_translocate_2 -> H+ + 2 phosphate + 2 GDP + YOL011W_translocate_3 | cytoplasm | - | - | -
YOL020W_Post_translation_PSTA_sec_RAC_complex | YOL020W_peptide -> YOL020W_translocate_1 | cytoplasm | - | - | -
YOL020W_Post_translation_PSTA_sec_Ssa1_Ydj1_Snl1_complex | H2O + ATP + YOL020W_translocate_1 -> H+ + phosphate + ADP + YOL020W_translocate_2 | cytoplasm | - | - | -
YOL020W_Post_translation_PSTA_sec_SEC61SEC63C_complex | YOL020W_translocate_2 -> YOL020W_translocate_3 | cytoplasm | - | - | -
YOL049W folding into c | YOL049W_peptide -> YOL049W_folding | cytoplasm | - | - | -
YOL049W Misfolding | YOL049W_folding -> YOL049W_misfolding | cytoplasm | - | - | -
YOL049W Misfolding | YOL049W_misfolding -> YOL049W_subunit | cytoplasm | - | - | -
r_YOL049W_subunit_degradation | 638 H2O + 638 ATP + YOL049W_subunit -> 638 H+ + 638 phosphate + 37 L-glutamate + 6 L-methionine + 25 L-alanine + 22 L-glutamine + 638 ADP + 30 L-aspartate + 26 L-glycine + 18 L-arginine + 29 L-asparagine + 42 L-serine + 3 L-cysteine + 4 L-histidine + 31 L-isoleucine + 21 L-proline + 26 L-threonine + 4 L-tryptophan + 25 L-tyrosine + 53 L-leucine + 42 L-lysine + 22 L-phenylalanine + 26 L-valine | cytoplasm | - | - | -
YOL055C folding into c | YOL055C_peptide -> YOL055C_folding | cytoplasm | - | - | -
YOL055C Misfolding | YOL055C_folding -> YOL055C_misfolding | cytoplasm | - | - | -
YOL055C Misfolding | YOL055C_misfolding -> YOL055C_subunit | cytoplasm | - | - | -
r_YOL055C_subunit_degradation | 716 H2O + 716 ATP + YOL055C_subunit -> 716 H+ + 716 phosphate + 44 L-glutamate + 11 L-methionine + 43 L-alanine + 14 L-glutamine + 716 ADP + 25 L-aspartate + 36 L-glycine + 14 L-arginine + 25 L-asparagine + 26 L-serine + 14 L-cysteine + 13 L-histidine + 35 L-isoleucine + 28 L-proline + 39 L-threonine + 6 L-tryptophan + 26 L-tyrosine + 48 L-leucine + 45 L-lysine + 17 L-phenylalanine + 43 L-valine | cytoplasm | - | - | -
YOL058W folding into c | YOL058W_peptide -> YOL058W_folding | cytoplasm | - | - | -
YOL058W Misfolding | YOL058W_folding -> YOL058W_misfolding | cytoplasm | - | - | -
YOL058W Misfolding | YOL058W_misfolding -> YOL058W_subunit | cytoplasm | - | - | -
r_YOL058W_subunit_degradation | 546 H2O + 546 ATP + YOL058W_subunit -> 546 H+ + 546 phosphate + 27 L-glutamate + 8 L-methionine + 32 L-alanine + 16 L-glutamine + 546 ADP + 32 L-aspartate + 27 L-glycine + 20 L-arginine + 13 L-asparagine + 22 L-serine + 9 L-cysteine + 3 L-histidine + 24 L-isoleucine + 21 L-proline + 27 L-threonine + 4 L-tryptophan + 17 L-tyrosine + 37 L-leucine + 33 L-lysine + 17 L-phenylalanine + 32 L-valine | cytoplasm | - | - | -
YOL059W folding into c | YOL059W_peptide -> YOL059W_folding | cytoplasm | - | - | -
YOL059W Misfolding | YOL059W_folding -> YOL059W_misfolding | cytoplasm | - | - | -
YOL059W Misfolding | YOL059W_misfolding -> YOL059W_subunit | cytoplasm | - | - | -
r_YOL059W_subunit_degradation | 572 H2O + 572 ATP + YOL059W_subunit -> 572 H+ + 572 phosphate + 30 L-glutamate + 9 L-methionine + 32 L-alanine + 18 L-glutamine + 572 ADP + 21 L-aspartate + 29 L-glycine + 21 L-arginine + 19 L-asparagine + 23 L-serine + 7 L-cysteine + 21 L-histidine + 31 L-isoleucine + 17 L-proline + 25 L-threonine + 5 L-tryptophan + 13 L-tyrosine + 44 L-leucine + 26 L-lysine + 16 L-phenylalanine + 34 L-valine | cytoplasm | - | - | -
YOL061W folding into c | YOL061W_peptide -> YOL061W_folding | cytoplasm | - | - | -
YOL061W Misfolding | YOL061W_folding -> YOL061W_misfolding | cytoplasm | - | - | -
YOL061W Misfolding | YOL061W_misfolding -> YOL061W_subunit | cytoplasm | - | - | -
r_YOL061W_subunit_degradation | 644 H2O + 644 ATP + YOL061W_subunit -> 644 H+ + 644 phosphate + 18 L-glutamate + 11 L-methionine + 37 L-alanine + 21 L-glutamine + 644 ADP + 29 L-aspartate + 32 L-glycine + 20 L-arginine + 23 L-asparagine + 57 L-serine + 7 L-cysteine + 11 L-histidine + 40 L-isoleucine + 27 L-proline + 37 L-threonine + 2 L-tryptophan + 12 L-tyrosine + 41 L-leucine + 26 L-lysine + 14 L-phenylalanine + 32 L-valine | cytoplasm | - | - | -
YOL064C folding into c | YOL064C_peptide -> YOL064C_folding | cytoplasm | - | - | -
YOL064C Misfolding | YOL064C_folding -> YOL064C_misfolding | cytoplasm | - | - | -
YOL064C Misfolding | YOL064C_misfolding -> YOL064C_subunit | cytoplasm | - | - | -
r_YOL064C_subunit_degradation | 464 H2O + 464 ATP + YOL064C_subunit -> 464 H+ + 464 phosphate + 19 L-glutamate + 4 L-methionine + 26 L-alanine + 12 L-glutamine + 464 ADP + 28 L-aspartate + 29 L-glycine + 14 L-arginine + 16 L-asparagine + 30 L-serine + 6 L-cysteine + 11 L-histidine + 25 L-isoleucine + 9 L-proline + 18 L-threonine + 3 L-tryptophan + 10 L-tyrosine + 35 L-leucine + 25 L-lysine + 13 L-phenylalanine + 25 L-valine | cytoplasm | - | - | -
YOL065C_Post_translation_PSTA_sec_RAC_complex | YOL065C_peptide -> YOL065C_translocate_1 | cytoplasm | - | - | -
YOL065C_Post_translation_PSTA_sec_Ssa1_Ydj1_Snl1_complex | H2O + ATP + YOL065C_translocate_1 -> H+ + phosphate + ADP + YOL065C_translocate_2 | cytoplasm | - | - | -
YOL065C_Post_translation_PSTA_sec_SEC61SEC63C_complex | YOL065C_translocate_2 -> YOL065C_translocate_3 | cytoplasm | - | - | -
YOL066C folding into c | YOL066C_peptide -> YOL066C_folding | cytoplasm | - | - | -
YOL066C Misfolding | YOL066C_folding -> YOL066C_misfolding | cytoplasm | - | - | -
YOL066C Misfolding | YOL066C_misfolding -> YOL066C_subunit | cytoplasm | - | - | -
r_YOL066C_subunit_degradation | 768 H2O + 768 ATP + YOL066C_subunit -> 768 H+ + 768 phosphate + 45 L-glutamate + 13 L-methionine + 31 L-alanine + 15 L-glutamine + 768 ADP + 40 L-aspartate + 37 L-glycine + 34 L-arginine + 32 L-asparagine + 32 L-serine + 13 L-cysteine + 18 L-histidine + 32 L-isoleucine + 37 L-proline + 39 L-threonine + 6 L-tryptophan + 24 L-tyrosine + 42 L-leucine + 42 L-lysine + 20 L-phenylalanine + 40 L-valine | cytoplasm | - | - | -
YOL075C_Post_translation_PSTA_sec_RAC_complex | YOL075C_peptide -> YOL075C_translocate_1 | cytoplasm | - | - | -
YOL075C_Post_translation_PSTA_sec_Ssa1_Ydj1_Snl1_complex | H2O + ATP + YOL075C_translocate_1 -> H+ + phosphate + ADP + YOL075C_translocate_2 | cytoplasm | - | - | -
YOL075C_Post_translation_PSTA_sec_SEC61SEC63C_complex | YOL075C_translocate_2 -> YOL075C_translocate_3 | cytoplasm | - | - | -
YOL075C_ERNG_NG_OSTC_complex ER N-glycosylation | 9 Glucose(3)Mannose(9)GlucoseNAc(2)-PP-dolichol + YOL075C -> 9 dolichyl phosphate + YOL075C_G3M9 | endoplasmic reticulum | - | - | -
YOL075C_ERNG_FLI_NG_Cwh41p_complex ER Glycan trimming I | 9 H2O + YOL075C_G3M9 -> 9 D-glucose + YOL075C_G2M9 | endoplasmic reticulum | - | - | -
YOL075C_ERNG_FLII_NG_Rot2p_complex ER Glycan trimming II | 9 H2O + YOL075C_G2M9 -> 9 D-glucose + YOL075C_G1M9 | endoplasmic reticulum | - | - | -
YOL075C_ERNG_FLIII_NG_Rot2p_complex ER Glycan trimming III | 9 H2O + YOL075C_G1M9 -> 9 D-glucose + YOL075C_M9 | endoplasmic reticulum | - | - | -
YOL075C_ERNG_FLIV_NG_Mns1p_complex ER demanosylation I | 9 H2O + YOL075C_M9 -> 9 D-mannose + YOL075C_M8 | endoplasmic reticulum | - | - | -
YOL075C_M8_COPII_TransM_ERGL1B_sec_Sec12p_Sar1p_Sec23p_Sec24p_Bet1p_Bos1p_complex Pre budding complex forming for soluble proteins | H2O + GTP + YOL075C_M8 -> H+ + phosphate + GDP + YOL075C_M8_COP_coated | endoplasmic reticulum | - | - | -
YOL075C M9 ERAD misfold sec Kar2p complex | 32 H2O + 32 ATP + YOL075C_M9 -> 32 H+ + 32 phosphate + 32 ADP + YOL075C_M9_misf | endoplasmic reticulum | - | - | -
YOL075C M9 ERAD2B | YOL075C_M9_misf -> YOL075C_M9_misf_G1 | endoplasmic reticulum | - | - | -
YOL075C_M9_ER demanosylation_s_ERAD3A_sec_Mns1p_complex | 9 H2O + YOL075C_M9_misf_G1 -> 9 D-mannose + YOL075C_M9_misf_G2 | endoplasmic reticulum | - | - | -
YOL075C_M9_ERNG_FL_NG_Htm1p_Pdi1P complex ER demanosylation | 9 H2O + YOL075C_M9_misf_G2 -> 9 D-mannose + YOL075C_M9_misf_G3 | endoplasmic reticulum | - | - | -
YOL075C M9 GPImisfoldII | YOL075C_M9_misf_G3 -> YOL075C_M9_misf_G4 | endoplasmic reticulum | - | - | -
YOL075C_M9_Survaliancecplx formation of misfoled protein_Yos9p_Hrd3p_Hrd1p_Usa1p_Der1p | YOL075C_M9_misf_G4 -> YOL075C_M9_misf_G5 | endoplasmic reticulum | - | - | -
YOL075C M9 cycle accumulation | YOL075C_M9_misf -> YOL075C_M9_misf2 | endoplasmic reticulum | - | - | -
YOL075C M9 cycle accumulation sec acc kar2p complex | 320 H2O + 320 ATP + YOL075C_M9_misf2 -> 320 H+ + 320 phosphate + 320 ADP + YOL075C_M9_misfolding_acc | endoplasmic reticulum | - | - | -
YOL086C folding into c | YOL086C_peptide -> YOL086C_folding | cytoplasm | - | - | -
YOL086C Misfolding | YOL086C_folding -> YOL086C_misfolding | cytoplasm | - | - | -
YOL086C Misfolding | YOL086C_misfolding -> YOL086C_subunit | cytoplasm | - | - | -
r_YOL086C_subunit_degradation | 452 H2O + 452 ATP + YOL086C_subunit -> 452 H+ + 452 phosphate + 20 L-glutamate + 8 L-methionine + 35 L-alanine + 9 L-glutamine + 452 ADP + 16 L-aspartate + 44 L-glycine + 8 L-arginine + 11 L-asparagine + 21 L-serine + 8 L-cysteine + 10 L-histidine + 21 L-isoleucine + 13 L-proline + 14 L-threonine + 5 L-tryptophan + 14 L-tyrosine + 24 L-leucine + 24 L-lysine + 8 L-phenylalanine + 36 L-valine | cytoplasm | - | - | -
YOL092W_Post_translation_PSTA_sec_RAC_complex | YOL092W_peptide -> YOL092W_translocate_1 | cytoplasm | - | - | -
YOL092W_Post_translation_PSTA_sec_Ssa1_Ydj1_Snl1_complex | H2O + ATP + YOL092W_translocate_1 -> H+ + phosphate + ADP + YOL092W_translocate_2 | cytoplasm | - | - | -
YOL092W_Post_translation_PSTA_sec_SEC61SEC63C_complex | YOL092W_translocate_2 -> YOL092W_translocate_3 | cytoplasm | - | - | -
YOL092W_ERNG_NG_OSTC_complex ER N-glycosylation | 3 Glucose(3)Mannose(9)GlucoseNAc(2)-PP-dolichol + YOL092W -> 3 dolichyl phosphate + YOL092W_G3M9 | endoplasmic reticulum | - | - | -
YOL092W_ERNG_FLI_NG_Cwh41p_complex ER Glycan trimming I | 3 H2O + YOL092W_G3M9 -> 3 D-glucose + YOL092W_G2M9 | endoplasmic reticulum | - | - | -
YOL092W_ERNG_FLII_NG_Rot2p_complex ER Glycan trimming II | 3 H2O + YOL092W_G2M9 -> 3 D-glucose + YOL092W_G1M9 | endoplasmic reticulum | - | - | -
YOL092W_ERNG_FLIII_NG_Rot2p_complex ER Glycan trimming III | 3 H2O + YOL092W_G1M9 -> 3 D-glucose + YOL092W_M9 | endoplasmic reticulum | - | - | -
YOL092W_ERNG_FLIV_NG_Mns1p_complex ER demanosylation I | 3 H2O + YOL092W_M9 -> 3 D-mannose + YOL092W_M8 | endoplasmic reticulum | - | - | -
YOL092W_M8_COPII_TransM_ERGL1B_sec_Sec12p_Sar1p_Sec23p_Sec24p_Bet1p_Bos1p_complex Pre budding complex forming for soluble proteins | H2O + GTP + YOL092W_M8 -> H+ + phosphate + GDP + YOL092W_M8_COP_coated | endoplasmic reticulum | - | - | -
YOL092W M9 ERAD misfold sec Kar2p complex | 8 H2O + 8 ATP + YOL092W_M9 -> 8 H+ + 8 phosphate + 8 ADP + YOL092W_M9_misf | endoplasmic reticulum | - | - | -
YOL092W M9 ERAD2B | YOL092W_M9_misf -> YOL092W_M9_misf_G1 | endoplasmic reticulum | - | - | -
YOL092W_M9_ER demanosylation_s_ERAD3A_sec_Mns1p_complex | 3 H2O + YOL092W_M9_misf_G1 -> 3 D-mannose + YOL092W_M9_misf_G2 | endoplasmic reticulum | - | - | -
YOL092W_M9_ERNG_FL_NG_Htm1p_Pdi1P complex ER demanosylation | 3 H2O + YOL092W_M9_misf_G2 -> 3 D-mannose + YOL092W_M9_misf_G3 | endoplasmic reticulum | - | - | -
YOL092W M9 GPImisfoldII | YOL092W_M9_misf_G3 -> YOL092W_M9_misf_G4 | endoplasmic reticulum | - | - | -
YOL092W_M9_Survaliancecplx formation of misfoled protein_Yos9p_Hrd3p_Hrd1p_Usa1p_Der1p | YOL092W_M9_misf_G4 -> YOL092W_M9_misf_G5 | endoplasmic reticulum | - | - | -
YOL092W M9 cycle accumulation | YOL092W_M9_misf -> YOL092W_M9_misf2 | endoplasmic reticulum | - | - | -
YOL092W M9 cycle accumulation sec acc kar2p complex | 80 H2O + 80 ATP + YOL092W_M9_misf2 -> 80 H+ + 80 phosphate + 80 ADP + YOL092W_M9_misfolding_acc | endoplasmic reticulum | - | - | -
YOL097C folding into c | YOL097C_peptide -> YOL097C_folding | cytoplasm | - | - | -
YOL097C Misfolding | YOL097C_folding -> YOL097C_misfolding | cytoplasm | - | - | -
YOL097C Misfolding | YOL097C_misfolding -> YOL097C_subunit | cytoplasm | - | - | -
r_YOL097C_subunit_degradation | 561 H2O + 561 ATP + YOL097C_subunit -> 561 H+ + 561 phosphate + 28 L-glutamate + 9 L-methionine + 22 L-alanine + 22 L-glutamine + 561 ADP + 35 L-aspartate + 25 L-glycine + 16 L-arginine + 11 L-asparagine + 24 L-serine + 6 L-cysteine + 9 L-histidine + 19 L-isoleucine + 21 L-proline + 27 L-threonine + 3 L-tryptophan + 12 L-tyrosine + 33 L-leucine + 44 L-lysine + 35 L-phenylalanine + 32 L-valine | cytoplasm | - | - | -
YOL103W_Post_translation_PSTA_sec_RAC_complex | YOL103W_peptide -> YOL103W_translocate_1 | cytoplasm | - | - | -
YOL103W_Post_translation_PSTA_sec_Ssa1_Ydj1_Snl1_complex | H2O + ATP + YOL103W_translocate_1 -> H+ + phosphate + ADP + YOL103W_translocate_2 | cytoplasm | - | - | -
YOL103W_Post_translation_PSTA_sec_SEC61SEC63C_complex | YOL103W_translocate_2 -> YOL103W_translocate_3 | cytoplasm | - | - | -
YOL103W_ERNG_NG_OSTC_complex ER N-glycosylation | Glucose(3)Mannose(9)GlucoseNAc(2)-PP-dolichol + YOL103W -> dolichyl phosphate + YOL103W_G3M9 | endoplasmic reticulum | - | - | -
YOL103W_ERNG_FLI_NG_Cwh41p_complex ER Glycan trimming I | H2O + YOL103W_G3M9 -> D-glucose + YOL103W_G2M9 | endoplasmic reticulum | - | - | -
YOL103W_ERNG_FLII_NG_Rot2p_complex ER Glycan trimming II | H2O + YOL103W_G2M9 -> D-glucose + YOL103W_G1M9 | endoplasmic reticulum | - | - | -
YOL103W_ERNG_FLIII_NG_Rot2p_complex ER Glycan trimming III | H2O + YOL103W_G1M9 -> D-glucose + YOL103W_M9 | endoplasmic reticulum | - | - | -
YOL103W_ERNG_FLIV_NG_Mns1p_complex ER demanosylation I | H2O + YOL103W_M9 -> D-mannose + YOL103W_M8 | endoplasmic reticulum | - | - | -
YOL103W_M8_COPII_TransM_ERGL1B_sec_Sec12p_Sar1p_Sec23p_Sec24p_Bet1p_Bos1p_complex Pre budding complex forming for soluble proteins | H2O + GTP + YOL103W_M8 -> H+ + phosphate + GDP + YOL103W_M8_COP_coated | endoplasmic reticulum | - | - | -
YOL103W M9 ERAD misfold sec Kar2p complex | 15 H2O + 15 ATP + YOL103W_M9 -> 15 H+ + 15 phosphate + 15 ADP + YOL103W_M9_misf | endoplasmic reticulum | - | - | -
YOL103W M9 ERAD2B | YOL103W_M9_misf -> YOL103W_M9_misf_G1 | endoplasmic reticulum | - | - | -
YOL103W_M9_ER demanosylation_s_ERAD3A_sec_Mns1p_complex | H2O + YOL103W_M9_misf_G1 -> D-mannose + YOL103W_M9_misf_G2 | endoplasmic reticulum | - | - | -
YOL103W_M9_ERNG_FL_NG_Htm1p_Pdi1P complex ER demanosylation | H2O + YOL103W_M9_misf_G2 -> D-mannose + YOL103W_M9_misf_G3 | endoplasmic reticulum | - | - | -
YOL103W M9 GPImisfoldII | YOL103W_M9_misf_G3 -> YOL103W_M9_misf_G4 | endoplasmic reticulum | - | - | -
YOL103W_M9_Survaliancecplx formation of misfoled protein_Yos9p_Hrd3p_Hrd1p_Usa1p_Der1p | YOL103W_M9_misf_G4 -> YOL103W_M9_misf_G5 | endoplasmic reticulum | - | - | -
YOL103W M9 cycle accumulation | YOL103W_M9_misf -> YOL103W_M9_misf2 | endoplasmic reticulum | - | - | -
YOL103W M9 cycle accumulation sec acc kar2p complex | 150 H2O + 150 ATP + YOL103W_M9_misf2 -> 150 H+ + 150 phosphate + 150 ADP + YOL103W_M9_misfolding_acc | endoplasmic reticulum | - | - | -
YOL122C_Post_translation_PSTA_sec_RAC_complex | YOL122C_peptide -> YOL122C_translocate_1 | cytoplasm | - | - | -
YOL122C_Post_translation_PSTA_sec_Ssa1_Ydj1_Snl1_complex | H2O + ATP + YOL122C_translocate_1 -> H+ + phosphate + ADP + YOL122C_translocate_2 | cytoplasm | - | - | -
YOL122C_Post_translation_PSTA_sec_SEC61SEC63C_complex | YOL122C_translocate_2 -> YOL122C_translocate_3 | cytoplasm | - | - | -
YOL126C folding into c | YOL126C_peptide -> YOL126C_folding | cytoplasm | - | - | -
YOL126C Misfolding | YOL126C_folding -> YOL126C_misfolding | cytoplasm | - | - | -
YOL126C Misfolding | YOL126C_misfolding -> YOL126C_subunit | cytoplasm | - | - | -
r_YOL126C_subunit_degradation | 490 H2O + 490 ATP + YOL126C_subunit -> 490 H+ + 490 phosphate + 14 L-glutamate + 10 L-methionine + 24 L-alanine + 16 L-glutamine + 490 ADP + 20 L-aspartate + 28 L-glycine + 14 L-arginine + 24 L-asparagine + 37 L-serine + 5 L-cysteine + 11 L-histidine + 33 L-isoleucine + 20 L-proline + 14 L-threonine + 10 L-tyrosine + 38 L-leucine + 17 L-lysine + 9 L-phenylalanine + 34 L-valine | cytoplasm | - | - | -
YOL130W_Post_translation_PSTA_sec_RAC_complex | YOL130W_peptide -> YOL130W_translocate_1 | cytoplasm | - | - | -
YOL130W_Post_translation_PSTA_sec_Ssa1_Ydj1_Snl1_complex | H2O + ATP + YOL130W_translocate_1 -> H+ + phosphate + ADP + YOL130W_translocate_2 | cytoplasm | - | - | -
YOL130W_Post_translation_PSTA_sec_SEC61SEC63C_complex | YOL130W_translocate_2 -> YOL130W_translocate_3 | cytoplasm | - | - | -
YOL136C folding into c | YOL136C_peptide -> YOL136C_folding | cytoplasm | - | - | -
YOL136C Misfolding | YOL136C_folding -> YOL136C_misfolding | cytoplasm | - | - | -
YOL136C Misfolding | YOL136C_misfolding -> YOL136C_subunit | cytoplasm | - | - | -
r_YOL136C_subunit_degradation | 516 H2O + 516 ATP + YOL136C_subunit -> 516 H+ + 516 phosphate + 23 L-glutamate + 5 L-methionine + 13 L-alanine + 12 L-glutamine + 516 ADP + 26 L-aspartate + 14 L-glycine + 14 L-arginine + 36 L-asparagine + 48 L-serine + 8 L-cysteine + 12 L-histidine + 29 L-isoleucine + 13 L-proline + 24 L-threonine + 15 L-tyrosine + 36 L-leucine + 22 L-lysine + 32 L-phenylalanine + 16 L-valine | cytoplasm | - | - | -
YOL151W folding into c | YOL151W_peptide -> YOL151W_folding | cytoplasm | - | - | -
YOL151W Misfolding | YOL151W_folding -> YOL151W_misfolding | cytoplasm | - | - | -
YOL151W Misfolding | YOL151W_misfolding -> YOL151W_subunit | cytoplasm | - | - | -
r_YOL151W_subunit_degradation | 444 H2O + 444 ATP + YOL151W_subunit -> 444 H+ + 444 phosphate + 24 L-glutamate + 7 L-methionine + 26 L-alanine + 9 L-glutamine + 444 ADP + 25 L-aspartate + 19 L-glycine + 10 L-arginine + 18 L-asparagine + 25 L-serine + 4 L-cysteine + 9 L-histidine + 19 L-isoleucine + 13 L-proline + 15 L-threonine + 3 L-tryptophan + 6 L-tyrosine + 29 L-leucine + 32 L-lysine + 22 L-phenylalanine + 28 L-valine | cytoplasm | - | - | -
YOL152W_Post_translation_PSTA_sec_RAC_complex | YOL152W_peptide -> YOL152W_translocate_1 | cytoplasm | - | - | -
YOL152W_Post_translation_PSTA_sec_Ssa1_Ydj1_Snl1_complex | H2O + ATP + YOL152W_translocate_1 -> H+ + phosphate + ADP + YOL152W_translocate_2 | cytoplasm | - | - | -
YOL152W_Post_translation_PSTA_sec_SEC61SEC63C_complex | YOL152W_translocate_2 -> YOL152W_translocate_3 | cytoplasm | - | - | -
YOL156W_Post_translation_PSTA_sec_RAC_complex | YOL156W_peptide -> YOL156W_translocate_1 | cytoplasm | - | - | -
YOL156W_Post_translation_PSTA_sec_Ssa1_Ydj1_Snl1_complex | H2O + ATP + YOL156W_translocate_1 -> H+ + phosphate + ADP + YOL156W_translocate_2 | cytoplasm | - | - | -
YOL156W_Post_translation_PSTA_sec_SEC61SEC63C_complex | YOL156W_translocate_2 -> YOL156W_translocate_3 | cytoplasm | - | - | -
YOL156W_ERNG_NG_OSTC_complex ER N-glycosylation | 2 Glucose(3)Mannose(9)GlucoseNAc(2)-PP-dolichol + YOL156W -> 2 dolichyl phosphate + YOL156W_G3M9 | endoplasmic reticulum | - | - | -
YOL156W_ERNG_FLI_NG_Cwh41p_complex ER Glycan trimming I | 2 H2O + YOL156W_G3M9 -> 2 D-glucose + YOL156W_G2M9 | endoplasmic reticulum | - | - | -
YOL156W_ERNG_FLII_NG_Rot2p_complex ER Glycan trimming II | 2 H2O + YOL156W_G2M9 -> 2 D-glucose + YOL156W_G1M9 | endoplasmic reticulum | - | - | -
YOL156W_ERNG_FLIII_NG_Rot2p_complex ER Glycan trimming III | 2 H2O + YOL156W_G1M9 -> 2 D-glucose + YOL156W_M9 | endoplasmic reticulum | - | - | -
YOL156W_ERNG_FLIV_NG_Mns1p_complex ER demanosylation I | 2 H2O + YOL156W_M9 -> 2 D-mannose + YOL156W_M8 | endoplasmic reticulum | - | - | -
YOL156W_M8_COPII_TransM_ERGL1B_sec_Sec12p_Sar1p_Sec23p_Sec24p_Bet1p_Bos1p_complex Pre budding complex forming for soluble proteins | H2O + GTP + YOL156W_M8 -> H+ + phosphate + GDP + YOL156W_M8_COP_coated | endoplasmic reticulum | - | - | -
YOL156W M9 ERAD misfold sec Kar2p complex | 14 H2O + 14 ATP + YOL156W_M9 -> 14 H+ + 14 phosphate + 14 ADP + YOL156W_M9_misf | endoplasmic reticulum | - | - | -
YOL156W M9 ERAD2B | YOL156W_M9_misf -> YOL156W_M9_misf_G1 | endoplasmic reticulum | - | - | -
YOL156W_M9_ER demanosylation_s_ERAD3A_sec_Mns1p_complex | 2 H2O + YOL156W_M9_misf_G1 -> 2 D-mannose + YOL156W_M9_misf_G2 | endoplasmic reticulum | - | - | -
YOL156W_M9_ERNG_FL_NG_Htm1p_Pdi1P complex ER demanosylation | 2 H2O + YOL156W_M9_misf_G2 -> 2 D-mannose + YOL156W_M9_misf_G3 | endoplasmic reticulum | - | - | -
YOL156W M9 GPImisfoldII | YOL156W_M9_misf_G3 -> YOL156W_M9_misf_G4 | endoplasmic reticulum | - | - | -
YOL156W_M9_Survaliancecplx formation of misfoled protein_Yos9p_Hrd3p_Hrd1p_Usa1p_Der1p | YOL156W_M9_misf_G4 -> YOL156W_M9_misf_G5 | endoplasmic reticulum | - | - | -
YOL156W M9 cycle accumulation | YOL156W_M9_misf -> YOL156W_M9_misf2 | endoplasmic reticulum | - | - | -
YOL156W M9 cycle accumulation sec acc kar2p complex | 140 H2O + 140 ATP + YOL156W_M9_misf2 -> 140 H+ + 140 phosphate + 140 ADP + YOL156W_M9_misfolding_acc | endoplasmic reticulum | - | - | -
YOL157C folding into c | YOL157C_peptide -> YOL157C_folding | cytoplasm | - | - | -
YOL157C Misfolding | YOL157C_folding -> YOL157C_misfolding | cytoplasm | - | - | -
YOL157C Misfolding | YOL157C_misfolding -> YOL157C_subunit | cytoplasm | - | - | -
r_YOL157C_subunit_degradation | 765 H2O + 765 ATP + YOL157C_subunit -> 765 H+ + 765 phosphate + 50 L-glutamate + 11 L-methionine + 30 L-alanine + 12 L-glutamine + 765 ADP + 42 L-aspartate + 33 L-glycine + 29 L-arginine + 36 L-asparagine + 50 L-serine + 5 L-cysteine + 14 L-histidine + 34 L-isoleucine + 31 L-proline + 28 L-threonine + 20 L-tryptophan + 27 L-tyrosine + 37 L-leucine + 44 L-lysine + 36 L-phenylalanine + 21 L-valine | cytoplasm | - | - | -
YOL165C folding into c | YOL165C_peptide -> YOL165C_folding | cytoplasm | - | - | -
YOL165C Misfolding | YOL165C_folding -> YOL165C_misfolding | cytoplasm | - | - | -
YOL165C Misfolding | YOL165C_misfolding -> YOL165C_subunit | cytoplasm | - | - | -
r_YOL165C_subunit_degradation | 185 H2O + 185 ATP + YOL165C_subunit -> 185 H+ + 185 phosphate + 13 L-glutamate + 5 L-methionine + 14 L-alanine + 3 L-glutamine + 185 ADP + 6 L-aspartate + 11 L-glycine + 6 L-arginine + 9 L-asparagine + 9 L-serine + L-cysteine + 2 L-histidine + 11 L-isoleucine + 5 L-proline + 7 L-threonine + L-tryptophan + 3 L-tyrosine + 8 L-leucine + 12 L-lysine + 7 L-phenylalanine + 11 L-valine | cytoplasm | - | - | -
YOR002W_Post_translation_PSTA_sec_RAC_complex | YOR002W_peptide -> YOR002W_translocate_1 | cytoplasm | - | - | -
YOR002W_Post_translation_PSTA_sec_Ssa1_Ydj1_Snl1_complex | H2O + ATP + YOR002W_translocate_1 -> H+ + phosphate + ADP + YOR002W_translocate_2 | cytoplasm | - | - | -
YOR002W_Post_translation_PSTA_sec_SEC61SEC63C_complex | YOR002W_translocate_2 -> YOR002W_translocate_3 | cytoplasm | - | - | -
YOR011W_Post_translation_PSTA_sec_RAC_complex | YOR011W_peptide -> YOR011W_translocate_1 | cytoplasm | - | - | -
YOR011W_Post_translation_PSTA_sec_Ssa1_Ydj1_Snl1_complex | H2O + ATP + YOR011W_translocate_1 -> H+ + phosphate + ADP + YOR011W_translocate_2 | cytoplasm | - | - | -
YOR011W_Post_translation_PSTA_sec_SEC61SEC63C_complex | YOR011W_translocate_2 -> YOR011W_translocate_3 | cytoplasm | - | - | -
YOR025W folding into c | YOR025W_peptide -> YOR025W_folding | cytoplasm | - | - | -
YOR025W Misfolding | YOR025W_folding -> YOR025W_misfolding | cytoplasm | - | - | -
YOR025W Misfolding | YOR025W_misfolding -> YOR025W_subunit | cytoplasm | - | - | -
r_YOR025W_subunit_degradation | 581 H2O + 581 ATP + YOR025W_subunit -> 581 H+ + 581 phosphate + 21 L-glutamate + 7 L-methionine + 15 L-alanine + 19 L-glutamine + 581 ADP + 31 L-aspartate + 27 L-glycine + 29 L-arginine + 22 L-asparagine + 43 L-serine + 12 L-cysteine + 9 L-histidine + 36 L-isoleucine + 20 L-proline + 26 L-threonine + 6 L-tryptophan + 7 L-tyrosine + 49 L-leucine + 39 L-lysine + 15 L-phenylalanine + 15 L-valine | cytoplasm | - | - | -
YOR054C folding into c | YOR054C_peptide -> YOR054C_folding | cytoplasm | - | - | -
YOR054C Misfolding | YOR054C_folding -> YOR054C_misfolding | cytoplasm | - | - | -
YOR054C Misfolding | YOR054C_misfolding -> YOR054C_subunit | cytoplasm | - | - | -
r_YOR054C_subunit_degradation | 876 H2O + 876 ATP + YOR054C_subunit -> 876 H+ + 876 phosphate + 42 L-glutamate + 18 L-methionine + 35 L-alanine + 20 L-glutamine + 876 ADP + 85 L-aspartate + 42 L-glycine + 24 L-arginine + 48 L-asparagine + 77 L-serine + 2 L-cysteine + 11 L-histidine + 34 L-isoleucine + 35 L-proline + 47 L-threonine + 6 L-tryptophan + 5 L-tyrosine + 40 L-leucine + 49 L-lysine + 19 L-phenylalanine + 36 L-valine | cytoplasm | - | - | -
YOR067C_Post_translation_PSTA_sec_RAC_complex | YOR067C_peptide -> YOR067C_translocate_1 | cytoplasm | - | - | -
YOR067C_Post_translation_PSTA_sec_Ssa1_Ydj1_Snl1_complex | H2O + ATP + YOR067C_translocate_1 -> H+ + phosphate + ADP + YOR067C_translocate_2 | cytoplasm | - | - | -
YOR067C_Post_translation_PSTA_sec_SEC61SEC63C_complex | YOR067C_translocate_2 -> YOR067C_translocate_3 | cytoplasm | - | - | -
YOR071C_Post_translation_PSTA_sec_RAC_complex | YOR071C_peptide -> YOR071C_translocate_1 | cytoplasm | - | - | -
YOR071C_Post_translation_PSTA_sec_Ssa1_Ydj1_Snl1_complex | H2O + ATP + YOR071C_translocate_1 -> H+ + phosphate + ADP + YOR071C_translocate_2 | cytoplasm | - | - | -
YOR071C_Post_translation_PSTA_sec_SEC61SEC63C_complex | YOR071C_translocate_2 -> YOR071C_translocate_3 | cytoplasm | - | - | -
YOR081C_Post_translation_PSTA_sec_RAC_complex | YOR081C_peptide -> YOR081C_translocate_1 | cytoplasm | - | - | -
YOR081C_Post_translation_PSTA_sec_Ssa1_Ydj1_Snl1_complex | H2O + ATP + YOR081C_translocate_1 -> H+ + phosphate + ADP + YOR081C_translocate_2 | cytoplasm | - | - | -
YOR081C_Post_translation_PSTA_sec_SEC61SEC63C_complex | YOR081C_translocate_2 -> YOR081C_translocate_3 | cytoplasm | - | - | -
YOR081C_ERNG_NG_OSTC_complex ER N-glycosylation | 10 Glucose(3)Mannose(9)GlucoseNAc(2)-PP-dolichol + YOR081C -> 10 dolichyl phosphate + YOR081C_G3M9 | endoplasmic reticulum | - | - | -
YOR081C_ERNG_FLI_NG_Cwh41p_complex ER Glycan trimming I | 10 H2O + YOR081C_G3M9 -> 10 D-glucose + YOR081C_G2M9 | endoplasmic reticulum | - | - | -
YOR081C_ERNG_FLII_NG_Rot2p_complex ER Glycan trimming II | 10 H2O + YOR081C_G2M9 -> 10 D-glucose + YOR081C_G1M9 | endoplasmic reticulum | - | - | -
YOR081C_ERNG_FLIII_NG_Rot2p_complex ER Glycan trimming III | 10 H2O + YOR081C_G1M9 -> 10 D-glucose + YOR081C_M9 | endoplasmic reticulum | - | - | -
YOR081C_ERNG_FLIV_NG_Mns1p_complex ER demanosylation I | 10 H2O + YOR081C_M9 -> 10 D-mannose + YOR081C_M8 | endoplasmic reticulum | - | - | -
YOR081C_M8_COPII_TransM_ERGL1B_sec_Sec12p_Sar1p_Sec23p_Sec24p_Bet1p_Bos1p_complex Pre budding complex forming for soluble proteins | H2O + GTP + YOR081C_M8 -> H+ + phosphate + GDP + YOR081C_M8_COP_coated | endoplasmic reticulum | - | - | -
YOR081C M9 ERAD misfold sec Kar2p complex | 19 H2O + 19 ATP + YOR081C_M9 -> 19 H+ + 19 phosphate + 19 ADP + YOR081C_M9_misf | endoplasmic reticulum | - | - | -
YOR081C M9 ERAD2B | YOR081C_M9_misf -> YOR081C_M9_misf_G1 | endoplasmic reticulum | - | - | -
YOR081C_M9_ER demanosylation_s_ERAD3A_sec_Mns1p_complex | 10 H2O + YOR081C_M9_misf_G1 -> 10 D-mannose + YOR081C_M9_misf_G2 | endoplasmic reticulum | - | - | -
YOR081C_M9_ERNG_FL_NG_Htm1p_Pdi1P complex ER demanosylation | 10 H2O + YOR081C_M9_misf_G2 -> 10 D-mannose + YOR081C_M9_misf_G3 | endoplasmic reticulum | - | - | -
YOR081C M9 GPImisfoldII | YOR081C_M9_misf_G3 -> YOR081C_M9_misf_G4 | endoplasmic reticulum | - | - | -
YOR081C_M9_Survaliancecplx formation of misfoled protein_Yos9p_Hrd3p_Hrd1p_Usa1p_Der1p | YOR081C_M9_misf_G4 -> YOR081C_M9_misf_G5 | endoplasmic reticulum | - | - | -
YOR081C M9 cycle accumulation | YOR081C_M9_misf -> YOR081C_M9_misf2 | endoplasmic reticulum | - | - | -
YOR081C M9 cycle accumulation sec acc kar2p complex | 190 H2O + 190 ATP + YOR081C_M9_misf2 -> 190 H+ + 190 phosphate + 190 ADP + YOR081C_M9_misfolding_acc | endoplasmic reticulum | - | - | -
YOR099W signal peptide recognition | YOR099W_peptide -> YOR099W_translocate_1 | cytoplasm | - | - | -
YOR099W signal peptide recognition | YOR099W_translocate_1 -> YOR099W_translocate_2 | cytoplasm | - | - | -
Biding of YOR099W-SRPC-SRC to the translocator SEC61C SRCPC and SRC dissociation | 2 H2O + 2 GTP + YOR099W_translocate_2 -> H+ + 2 phosphate + 2 GDP + YOR099W_translocate_3 | cytoplasm | - | - | -
Biding of YOR099W-SRPC-SRC to the translocator SEC61C alternative SRCPC and SRC dissociation | 2 H2O + 2 GTP + YOR099W_translocate_2 -> H+ + 2 phosphate + 2 GDP + YOR099W_translocate_3 | cytoplasm | - | - | -
YOR099W_ERNG_NG_OSTC_complex ER N-glycosylation | Glucose(3)Mannose(9)GlucoseNAc(2)-PP-dolichol + YOR099W -> dolichyl phosphate + YOR099W_G3M9 | endoplasmic reticulum | - | - | -
YOR099W_ERNG_FLI_NG_Cwh41p_complex ER Glycan trimming I | H2O + YOR099W_G3M9 -> D-glucose + YOR099W_G2M9 | endoplasmic reticulum | - | - | -
YOR099W_ERNG_FLII_NG_Rot2p_complex ER Glycan trimming II | H2O + YOR099W_G2M9 -> D-glucose + YOR099W_G1M9 | endoplasmic reticulum | - | - | -
YOR099W_ERNG_FLIII_NG_Rot2p_complex ER Glycan trimming III | H2O + YOR099W_G1M9 -> D-glucose + YOR099W_M9 | endoplasmic reticulum | - | - | -
YOR099W_ERNG_FLIV_NG_Mns1p_complex ER demanosylation I | H2O + YOR099W_M9 -> D-mannose + YOR099W_M8 | endoplasmic reticulum | - | - | -
YOR099W_M8_COPII_TransM_ERGL1B_sec_Sec12p_Sar1p_Sec23p_Sec24p_Bet1p_Bos1p_complex Pre budding complex forming for soluble proteins | H2O + GTP + YOR099W_M8 -> H+ + phosphate + GDP + YOR099W_M8_COP_coated | endoplasmic reticulum | - | - | -
YOR099W M9 ERAD misfold sec Kar2p complex | 10 H2O + 10 ATP + YOR099W_M9 -> 10 H+ + 10 phosphate + 10 ADP + YOR099W_M9_misf | endoplasmic reticulum | - | - | -
YOR099W M9 ERAD2B | YOR099W_M9_misf -> YOR099W_M9_misf_G1 | endoplasmic reticulum | - | - | -
YOR099W_M9_ER demanosylation_s_ERAD3A_sec_Mns1p_complex | H2O + YOR099W_M9_misf_G1 -> D-mannose + YOR099W_M9_misf_G2 | endoplasmic reticulum | - | - | -
YOR099W_M9_ERNG_FL_NG_Htm1p_Pdi1P complex ER demanosylation | H2O + YOR099W_M9_misf_G2 -> D-mannose + YOR099W_M9_misf_G3 | endoplasmic reticulum | - | - | -
YOR099W M9 GPImisfoldII | YOR099W_M9_misf_G3 -> YOR099W_M9_misf_G4 | endoplasmic reticulum | - | - | -
YOR099W_M9_Survaliancecplx formation of misfoled protein_Yos9p_Hrd3p_Hrd1p_Usa1p_Der1p | YOR099W_M9_misf_G4 -> YOR099W_M9_misf_G5 | endoplasmic reticulum | - | - | -
YOR099W M9 cycle accumulation | YOR099W_M9_misf -> YOR099W_M9_misf2 | endoplasmic reticulum | - | - | -
YOR099W M9 cycle accumulation sec acc kar2p complex | 100 H2O + 100 ATP + YOR099W_M9_misf2 -> 100 H+ + 100 phosphate + 100 ADP + YOR099W_M9_misfolding_acc | endoplasmic reticulum | - | - | -
YOR109W folding into c | YOR109W_peptide -> YOR109W_folding | cytoplasm | - | - | -
YOR109W Misfolding | YOR109W_folding -> YOR109W_misfolding | cytoplasm | - | - | -
YOR109W Misfolding | YOR109W_misfolding -> YOR109W_subunit | cytoplasm | - | - | -
r_YOR109W_subunit_degradation | 1439 H2O + 1439 ATP + YOR109W_subunit -> 1439 H+ + 1439 phosphate + 67 L-glutamate + 18 L-methionine + 60 L-alanine + 44 L-glutamine + 1439 ADP + 66 L-aspartate + 55 L-glycine + 47 L-arginine + 53 L-asparagine + 121 L-serine + 9 L-cysteine + 21 L-histidine + 65 L-isoleucine + 57 L-proline + 70 L-threonine + 10 L-tryptophan + 42 L-tyrosine + 106 L-leucine + 83 L-lysine + 56 L-phenylalanine + 58 L-valine | cytoplasm | - | - | -
YOR120W folding into c | YOR120W_peptide -> YOR120W_folding | cytoplasm | - | - | -
YOR120W Misfolding | YOR120W_folding -> YOR120W_misfolding | cytoplasm | - | - | -
YOR120W Misfolding | YOR120W_misfolding -> YOR120W_subunit | cytoplasm | - | - | -
r_YOR120W_subunit_degradation | 405 H2O + 405 ATP + YOR120W_subunit -> 405 H+ + 405 phosphate + 19 L-glutamate + 4 L-methionine + 20 L-alanine + 13 L-glutamine + 405 ADP + 18 L-aspartate + 16 L-glycine + 10 L-arginine + 19 L-asparagine + 18 L-serine + 2 L-cysteine + 9 L-histidine + 22 L-isoleucine + 19 L-proline + 19 L-threonine + 7 L-tryptophan + 8 L-tyrosine + 30 L-leucine + 28 L-lysine + 8 L-phenylalanine + 24 L-valine | cytoplasm | - | - | -
YOR126C folding into c | YOR126C_peptide -> YOR126C_folding | cytoplasm | - | - | -
YOR126C Misfolding | YOR126C_folding -> YOR126C_misfolding | cytoplasm | - | - | -
YOR126C Misfolding | YOR126C_misfolding -> YOR126C_subunit | cytoplasm | - | - | -
r_YOR126C_subunit_degradation | 309 H2O + 309 ATP + YOR126C_subunit -> 309 H+ + 309 phosphate + 18 L-glutamate + 8 L-methionine + 17 L-alanine + 10 L-glutamine + 309 ADP + 16 L-aspartate + 16 L-glycine + 9 L-arginine + 11 L-asparagine + 12 L-serine + L-cysteine + 5 L-histidine + 18 L-isoleucine + 10 L-proline + 8 L-threonine + 4 L-tryptophan + 11 L-tyrosine + 23 L-leucine + 19 L-lysine + 14 L-phenylalanine + 9 L-valine | cytoplasm | - | - | -
YOR128C folding into c | YOR128C_peptide -> YOR128C_folding | cytoplasm | - | - | -
YOR128C Misfolding | YOR128C_folding -> YOR128C_misfolding | cytoplasm | - | - | -
YOR128C Misfolding | YOR128C_misfolding -> YOR128C_subunit | cytoplasm | - | - | -
r_YOR128C_subunit_degradation | 742 H2O + 742 ATP + YOR128C_subunit -> 742 H+ + 742 phosphate + 37 L-glutamate + 17 L-methionine + 48 L-alanine + 15 L-glutamine + 742 ADP + 25 L-aspartate + 36 L-glycine + 22 L-arginine + 27 L-asparagine + 39 L-serine + 9 L-cysteine + 14 L-histidine + 44 L-isoleucine + 32 L-proline + 31 L-threonine + L-tryptophan + 16 L-tyrosine + 56 L-leucine + 39 L-lysine + 15 L-phenylalanine + 49 L-valine | cytoplasm | - | - | -
YOR143C folding into c | YOR143C_peptide -> YOR143C_folding | cytoplasm | - | - | -
YOR143C Misfolding | YOR143C_folding -> YOR143C_misfolding | cytoplasm | - | - | -
YOR143C Misfolding | YOR143C_misfolding -> YOR143C_subunit | cytoplasm | - | - | -
r_YOR143C_subunit_degradation | 414 H2O + 414 ATP + YOR143C_subunit -> 414 H+ + 414 phosphate + 18 L-glutamate + 5 L-methionine + 6 L-alanine + 7 L-glutamine + 414 ADP + 23 L-aspartate + 16 L-glycine + 12 L-arginine + 24 L-asparagine + 20 L-serine + 8 L-cysteine + 6 L-histidine + 32 L-isoleucine + 11 L-proline + 24 L-threonine + 3 L-tryptophan + 14 L-tyrosine + 38 L-leucine + 25 L-lysine + 13 L-phenylalanine + 15 L-valine | cytoplasm | - | - | -
YOR149C signal peptide recognition | YOR149C_peptide -> YOR149C_translocate_1 | cytoplasm | - | - | -
YOR149C signal peptide recognition | YOR149C_translocate_1 -> YOR149C_translocate_2 | cytoplasm | - | - | -
Biding of YOR149C-SRPC-SRC to the translocator SEC61C SRCPC and SRC dissociation | 2 H2O + 2 GTP + YOR149C_translocate_2 -> H+ + 2 phosphate + 2 GDP + YOR149C_translocate_3 | cytoplasm | - | - | -
Biding of YOR149C-SRPC-SRC to the translocator SEC61C alternative SRCPC and SRC dissociation | 2 H2O + 2 GTP + YOR149C_translocate_2 -> H+ + 2 phosphate + 2 GDP + YOR149C_translocate_3 | cytoplasm | - | - | -
YOR155C folding into c | YOR155C_peptide -> YOR155C_folding | cytoplasm | - | - | -
YOR155C Misfolding | YOR155C_folding -> YOR155C_misfolding | cytoplasm | - | - | -
YOR155C Misfolding | YOR155C_misfolding -> YOR155C_subunit | cytoplasm | - | - | -
r_YOR155C_subunit_degradation | 585 H2O + 585 ATP + YOR155C_subunit -> 585 H+ + 585 phosphate + 34 L-glutamate + 6 L-methionine + 24 L-alanine + 21 L-glutamine + 585 ADP + 33 L-aspartate + 28 L-glycine + 31 L-arginine + 19 L-asparagine + 34 L-serine + 4 L-cysteine + 10 L-histidine + 29 L-isoleucine + 18 L-proline + 20 L-threonine + 6 L-tryptophan + 15 L-tyrosine + 49 L-leucine + 21 L-lysine + 21 L-phenylalanine + 28 L-valine | cytoplasm | - | - | -
YOR161C_Post_translation_PSTA_sec_RAC_complex | YOR161C_peptide -> YOR161C_translocate_1 | cytoplasm | - | - | -
YOR161C_Post_translation_PSTA_sec_Ssa1_Ydj1_Snl1_complex | H2O + ATP + YOR161C_translocate_1 -> H+ + phosphate + ADP + YOR161C_translocate_2 | cytoplasm | - | - | -
YOR161C_Post_translation_PSTA_sec_SEC61SEC63C_complex | YOR161C_translocate_2 -> YOR161C_translocate_3 | cytoplasm | - | - | -
YOR161C_ERNG_NG_OSTC_complex ER N-glycosylation | Glucose(3)Mannose(9)GlucoseNAc(2)-PP-dolichol + YOR161C -> dolichyl phosphate + YOR161C_G3M9 | endoplasmic reticulum | - | - | -
YOR161C_ERNG_FLI_NG_Cwh41p_complex ER Glycan trimming I | H2O + YOR161C_G3M9 -> D-glucose + YOR161C_G2M9 | endoplasmic reticulum | - | - | -
YOR161C_ERNG_FLII_NG_Rot2p_complex ER Glycan trimming II | H2O + YOR161C_G2M9 -> D-glucose + YOR161C_G1M9 | endoplasmic reticulum | - | - | -
YOR161C_ERNG_FLIII_NG_Rot2p_complex ER Glycan trimming III | H2O + YOR161C_G1M9 -> D-glucose + YOR161C_M9 | endoplasmic reticulum | - | - | -
YOR161C_ERNG_FLIV_NG_Mns1p_complex ER demanosylation I | H2O + YOR161C_M9 -> D-mannose + YOR161C_M8 | endoplasmic reticulum | - | - | -
YOR161C_M8_COPII_TransM_ERGL1B_sec_Sec12p_Sar1p_Sec23p_Sec24p_Bet1p_Bos1p_complex Pre budding complex forming for soluble proteins | H2O + GTP + YOR161C_M8 -> H+ + phosphate + GDP + YOR161C_M8_COP_coated | endoplasmic reticulum | - | - | -
YOR161C M9 ERAD misfold sec Kar2p complex | 14 H2O + 14 ATP + YOR161C_M9 -> 14 H+ + 14 phosphate + 14 ADP + YOR161C_M9_misf | endoplasmic reticulum | - | - | -
YOR161C M9 ERAD2B | YOR161C_M9_misf -> YOR161C_M9_misf_G1 | endoplasmic reticulum | - | - | -
YOR161C_M9_ER demanosylation_s_ERAD3A_sec_Mns1p_complex | H2O + YOR161C_M9_misf_G1 -> D-mannose + YOR161C_M9_misf_G2 | endoplasmic reticulum | - | - | -